One subsystem of FuH2_transposed_filled_constrained (YahyaFarooqi/AntiGEM), a genome-scale metabolic model of Bacillus subtilis subsp. subtilis str. 168: 17 reactions and 18 genes.
The model file names no subsystems; reactions are grouped by the subsystem or pathway that their identifiers have in BiGG, VMH, KEGG or MetaCyc, so a group may be only a fragment of its pathway.

reaction | equation | compartment | EC | gene rule | PMID
D-alanine-D-alanine ligase (reversible) | 2 D-Alanine + ATP => ADP + D-Alanyl-D-alanine + H+ + Phosphate | cytosol | 6.3.2.4 | ddlA | -
UDP-N-acetylmuramoyl-L-alanyl-D-glutamyl-meso-2,6-diaminopimeloyl-D-alanyl-D-alanine synthetase | D-Alanyl-D-alanine + ATP + UDP-N-acetylmuramoyl-L-alanyl-D-gamma-glutamyl-meso-2,6-diaminopimelate => ADP + H+ + Phosphate + UDP-N-acetylmuramoyl-L-alanyl-D-glutamyl-meso-2,6-diaminopimeloyl-D-alanyl-D-alanine | cytosol | 6.3.2.10 | murF | -
Phospho-N-acetylmuramoyl-pentapeptide-transferase (meso-2,6-diaminopimelate) | Undecaprenyl phosphate + UDP-N-acetylmuramoyl-L-alanyl-D-glutamyl-meso-2,6-diaminopimeloyl-D-alanyl-D-alanine => Undecaprenyl-diphospho-N-acetylmuramoyl-L-alanyl-D-glutamyl-meso-2,6-diaminopimeloyl-D-alanyl-D-alanine + UMP | cytosol | 2.7.8.13 | mraY | -
UDP-N-acetylglucosamine-N-acetylmuramyl-(pentapeptide)pyrophosphoryl-undecaprenol N-acetylglucosamine transferase | UDP-N-acetyl-D-glucosamine + Undecaprenyl-diphospho-N-acetylmuramoyl-L-alanyl-D-glutamyl-meso-2,6-diaminopimeloyl-D-alanyl-D-alanine => H+ + Undecaprenyl-diphospho-N-acetylmuramoyl-(N-acetylglucosamine)-L-ala-D-glu-meso-2,6-diaminopimeloyl-D-ala-D-ala + UDP | cytosol | 2.4.1.227 | murG | -
UTP-glucose-1-phosphate uridylyltransferase (irreversible) | D-Glucose 1-phosphate + H+ + UTP => Diphosphate + UDPglucose | cytosol | 2.7.7.9, 2.7.7.64 | gtaB | -
Glutamine-fructose-6-phosphate transaminase | D-Fructose 6-phosphate + L-Glutamine => D-Glucosamine 6-phosphate + L-Glutamate | cytosol | 2.6.1.16 | glmS | -
Phosphoglucosamine mutase | D-Glucosamine 6-phosphate => D-Glucosamine 1-phosphate | cytosol | 5.4.2.10 | glmM | -
Glucosamine-1-phosphate N-acetyltransferase | Acetyl-CoA + D-Glucosamine 1-phosphate => N-Acetyl-D-glucosamine 1-phosphate + CoA + H+ | cytosol | 2.3.1.4, 2.3.1.157 | glmU | -
UDP-N-acetylglucosamine diphosphorylase | N-Acetyl-D-glucosamine 1-phosphate + H+ + UTP => Diphosphate + UDP-N-acetyl-D-glucosamine | cytosol | 2.7.7.23 | glmU | -
UDP-N-acetylglucosamine 2-epimerase | UDP-N-acetyl-D-glucosamine => UDP-N-acetyl-D-mannosamine | cytosol | 5.1.3.14 | mnaA | -
UDP-N-acetylglucosamine 1-carboxyvinyltransferase | Phosphoenolpyruvate + UDP-N-acetyl-D-glucosamine => Phosphate + UDP-N-acetyl-3-O-(1-carboxyvinyl)-D-glucosamine | cytosol | 2.5.1.7 | murAA or murAB | -
UDP-N-acetylenolpyruvoylglucosamine reductase | H+ + NADPH + UDP-N-acetyl-3-O-(1-carboxyvinyl)-D-glucosamine => NADP+ + UDP-N-acetylmuramate | cytosol | 1.3.1.98 | murB | -
UDP-N-acetylmuramoyl-L-alanine synthetase | L-Alanine + ATP + UDP-N-acetylmuramate => ADP + H+ + Phosphate + UDP-N-acetylmuramoyl-L-alanine | cytosol | 6.3.2.8 | murC | -
UDP-N-acetylmuramoyl-L-alanyl-D-glutamate synthetase | ATP + D-Glutamate + UDP-N-acetylmuramoyl-L-alanine => ADP + H+ + Phosphate + UDP-N-acetylmuramoyl-L-alanyl-D-glutamate | cytosol | 6.3.2.9 | murD | -
UDP-N-acetylmuramoyl-L-alanyl-D-glutamyl-meso-2,6-diaminopimelate synthetase | Meso-2,6-Diaminoheptanedioate + ATP + UDP-N-acetylmuramoyl-L-alanyl-D-glutamate => ADP + H+ + Phosphate + UDP-N-acetylmuramoyl-L-alanyl-D-gamma-glutamyl-meso-2,6-diaminopimelate | cytosol | 6.3.2.13 | murE | -
Glutamate racemase | L-Glutamate => D-Glutamate | cytosol | 5.1.1.3 | murI or rcmE | -
Undecaprenyl-diphosphatase | H2O + Undecaprenyl diphosphate => H+ + Phosphate + Undecaprenyl phosphate | cytosol | - | uppP | -

Subsystem: Cell Envelope Biosynthesis